Phosphatidylethanolamine Biosynthesis PE(14:0/14:1(9Z)) (SMP0071284, PW072300)

Organism: Mus musculus
Category: Metabolite Pathway / Metabolic
Propagated by homology from PW015929

Description
Phosphatidylethanolamines (PE) are a class of phospholipids that incorporate a phosphoric acid headgroup into a diacylglycerol backbone. They are the second most abundant phospholipid in eukaryotic cell membranes, and contrary to phosphatidylcholine, it is concentrated with phosphatidylserine in the cell membrane's inner leaflet. In the visualization, all enzymes that are dark green in colour are membrane-localized. The first pathway synthesizes phosphatidylethanolamine from ethanolamine via the Kennedy pathway. First, the cytosol-localized enzyme choline/ethanolamine kinase catalyzes the conversion of choline into phosphocholine. Second, choline-phosphate cytidylyltransferase, localized to the endoplasmic reticulum membrane, catalyzes the conversion of phosphocholine to CDP-choline. Last, choline/ethanolaminephosphotransferase catalyzes phosphatidylcholine biosynthesis from CDP-choline. It requires either magnesium or manganese ions as cofactors. Phosphatidylethanolamine is also synthesized from phosphatidylserine at the mitochondrial inner membrane by phosphatidylserine decarboxylase. Phosphatidylserine, itself, is synthesized using a base-exchange reaction with phosphatidylcholine. This reaction is catalyzed by phosphatidylserine synthase which is located in the endoplasmic reticulum membrane.

Reactions and transport
1. PC(14:0/14:1(9Z)) + L-Serine => Choline + PS(14:0/14:1(9Z)); enzyme: Phosphatidylserine synthase 1 (Ptdss1); EC 2.7.8.-
2. Transport: PS(14:0/14:1(9Z)) [Endoplasmic Reticulum Membrane] => PS(14:0/14:1(9Z)) [Mitochondrial Inner Membrane]
3. PS(14:0/14:1(9Z)) => PE(14:0/14:1(9Z)) + Carbon dioxide; enzyme: Phosphatidylserine decarboxylase proenzyme, mitochondrial (Pisd)
4. Transport: PE(14:0/14:1(9Z)) [Endoplasmic Reticulum Membrane] => PE(14:0/14:1(9Z)) [Mitochondrial Inner Membrane]
5. Ethanolamine + Adenosine triphosphate => Adenosine diphosphate + Hydrogen Ion + O-Phosphoethanolamine; enzyme: Choline kinase alpha (Chka); EC 2.7.1.82
6. Cytidine triphosphate + O-Phosphoethanolamine => CDP-Ethanolamine + Pyrophosphate; enzyme: Ethanolamine-phosphate cytidylyltransferase (Pcyt2); EC 2.7.7.14
7. CDP-Ethanolamine + DG(14:0/14:1(9Z)/0:0) => Cytidine monophosphate + PE(14:0/14:1(9Z)); enzyme: Choline/ethanolaminephosphotransferase 1 (Cept1)

Linked pathways
Phosphatidylcholine Biosynthesis via PC(14:0/14:1(9Z))

Proteins
Phosphatidylserine synthase 1 (Ptdss1, Q99LH2); Ethanolamine-phosphate cytidylyltransferase (Pcyt2, Q922E4); Choline kinase alpha (Chka, O54804); Choline/ethanolaminephosphotransferase 1 (Cept1, Q8BGS7); Phosphatidylserine decarboxylase proenzyme, mitochondrial (Pisd, Q8BSF4)

Metabolites
Adenosine diphosphate; Adenosine triphosphate; CDP-Ethanolamine; Carbon dioxide; Choline; Cytidine monophosphate; Cytidine triphosphate; DG(14:0/14:1(9Z)/0:0); Ethanolamine; Hydrogen Ion; L-Serine; O-Phosphoethanolamine; PC(14:0/14:1(9Z)); PE(14:0/14:1(9Z)); PS(14:0/14:1(9Z)); Pyrophosphate

References
PMID 19468303, PMID 15489334, PMID 15161093, PMID 21183079, PMID 10432300, PMID 16141072, PMID 6862014